EMBL GEMs Gracilibacillus timonensis Marseille P2481: genome-scale metabolic model of Gracilibacillus timonensis Marseille P2481
Built automatically with CarveMe from the RefSeq genome (Machado et al. 2018, PMID 30192979).

The model has 1349 reactions, 962 metabolites and 791 genes. Metabolites by compartment: cytosol 664, extracellular space 171, periplasm 127.
The model file names no subsystems; reactions are grouped by the subsystem or pathway that their identifiers have in BiGG, VMH, KEGG or MetaCyc, so a group may be only a fragment of its pathway.

Subsystems (reactions, genes):
- Exchange and demand reactions: 171, 0
- Transport: 103, 110
- Alternate Carbon Metabolism: 91, 97
- Nucleotide Salvage Pathway: 85, 53
- Transport, Inner Membrane: 84, 49
- Cofactor and Prosthetic Group Biosynthesis: 82, 83
- Cell Envelope Biosynthesis: 60, 35
- Transport, Outer Membrane Porin: 54, 2
- Transport, extracellular: 53, 35
- Glycerophospholipid metabolism: 46, 12
- Inorganic Ion Transport and Metabolism: 31, 13
- Arginine and proline metabolism: 23, 20
- Murein Recycling: 22, 8
- Purine and Pyrimidine Biosynthesis: 20, 22
- Glycolysis / Gluconeogenesis: 20, 30
- Tyrosine, Tryptophan, and Phenylalanine Metabolism: 19, 20
- Amino acids and related molecules: 18, 15
- Valine, leucine, and isoleucine metabolism: 17, 13
- Methionine Metabolism: 17, 13
- Membrane Lipid Metabolism: 14, 8
- Oxidative Phosphorylation: 14, 20
- Threonine and Lysine Metabolism: 13, 14
- Citric Acid Cycle: 12, 16
- Cysteine Metabolism: 12, 16
- Carbohydrates and related molecules: 12, 17
- Reactions with no subsystem: 12, 11
- Transport, Outer Membrane: 11, 2
- Histidine metabolism: 10, 11
- Pentose phosphate pathway: 9, 10
- Pyruvate metabolism: 8, 8
- Murein Biosynthesis: 8, 7
- Folate Metabolism: 8, 6
- Glycine and Serine Metabolism: 8, 10
- Valine, leucine and isoleucine degradation: 7, 5
- Nucleotides and nucleic acids: 7, 5
- 4 hydroxyphenylacetate catabolism: 6, 2
- Aromatic Compounds Degradation, B Ketoadipate pathway: 6, 3
- Butanoate metabolism: 6, 5
- Nucleotide Metabolism: 6, 4
- Galactose metabolism: 5, 3
- Sulfur metabolism: 5, 1
- Nitrogen metabolism: 5, 2
- NAD Metabolism: 5, 4
- Coenzymes and prosthetic groups: 4, 2
- Alanine and Aspartate Metabolism: 4, 5
- Methylglyoxal Metabolism: 4, 9
- Xylan Metabolism: 4, 3
- Glutamate metabolism: 4, 5
- Glycolysis: 3, 2
- Lysine biosynthesis: 3, 2
- Amino Acid Metabolism: 3, 3
- Starch and sucrose metabolism: 3, 5
- Pyrimidine metabolism: 3, 3
- Fructose and mannose metabolism: 3, 4
- Glyoxylate Metabolism: 3, 3
- Glyoxylate and dicarboxylate metabolism: 3, 2
- Mannan Metabolism: 3, 1
- Anaplerotic Reactions: 3, 4
- Tyrosine metabolism: 2, 2
- Lipids: 2, 1
- Nucleotides: 2, 2
- Glycerolipid metabolism: 2, 4
- Purine metabolism: 2, 1
- Aromatic Compound degradation: 2, 1
- Membrane bioenergetics: 2, 7
- Folate biosynthesis: 2, 2
- Pyrimidine catabolism: 2, 1
- Riboflavin metabolism: 2, 2
- Polyprenyl Metabolism: 2, 1
- Fatty Acid Metabolism: 2, 0
- Glucan Metabolism: 2, 2
- Central Metabolism: 2, 3
- Mannitol Metabolism: 2, 1
- Biomass and maintenance functions: 2, 3
- TCA cycle: 2, 2
- Gluconeogenesis: 2, 0
- Ubiquinone and other terpenoid-quinone biosynthesis: 1, 1
- Benzoate degradation: 1, 1
- Fatty Acid Degradation: 1, 1
- Propanoate metabolism: 1, 2
- Alternate Carbon, Butanediol Metabolism: 1, 3
- Pyruvate Met: 1, 1
- Purine metabolism (De novo): 1, 2
- Phenylalanine, tyrosine and tryptophan biosynthesis: 1, 2
- Cellulose Metabolism: 1, 0
- Alternate Carbon and Nitrogen source, Amines and Polyamines Metabolism: 1, 1
- Other Amino Acid Metabolism: 1, 1
- Energy Metabolism: 1, 0
- Glycine, serine and threonine metabolism: 1, 0
- One carbon pool by folate: 1, 0
- Glutathione metabolism: 1, 1
- Channel-type facilitator: 1, 6
- Laminarine Metabolism: 1, 2
- Inositol phosphate metabolism: 1, 0
- 1 2 Propanediol Catabolism: 1, 1
- Inositol Metabolism: 1, 1
- Wood Ljungadhl Pathway: 1, 0
- Nicotinate and nicotinamide metabolism: 1, 1
- Respiration: 1, 1
- Vitamins and Cofactor Biosynthesis: 1, 1
- Starch metabolism: 1, 1
- ATP-driven transport: 1, 3
- Raffinose Metabolism: 1, 1
- PEP-dependent transporter: 1, 0
- Secondary transporters: 1, 1
- Oxidoreduction of electron transfer metabolites: 1, 0
- SUCC transport: 1, 1
- FUM transport: 1, 1
- SUC transport: 1, 0
- Phosphate and sulfur: 1, 2
- Cofactor and Prosthetic Group Metabolism: 1, 5
- Thiamine metabolism: 1, 1
- Tryptophan metabolism: 1, 2
- Aminosugar metabolism: 1, 1

Biomass reaction Biomass reaction: 0.000215957 10-Formyltetrahydrofolate + 0.497466 L-Alanine + 0.000215957 S-Adenosyl-L-methionine + 0.286451 L-Arginine + 0.233442 L-Asparagine + 0.233442 L-Aspartate + 52.4155 ATP + 0.00504062 Calcium + 0.00504062 Chloride + 0.000557809 Coenzyme A + 9.68419e-05 Co2+ + 0.129292 CTP + 0.000686609 Cu2+ + 0.0886878 L-Cysteine + 0.0253397 DATP + 0.0261638 DCTP + 0.0261638 DGTP + 0.0253397 DTTP + 0.000215957 Flavin adenine dinucleotide oxidized + 0.00650293 Fe2+ + 0.00756142 Fe3+ + 0.254849 L-Glutamine + 0.254849 L-Glutamate + 0.59329 Glycine + 0.208303 GTP + 47.0666 H2O + 0.0917461 L-Histidine + 0.281354 L-Isoleucine + 0.189029 Potassium + 0.436303 L-Leucine + 0.332324 L-Lysine + 0.148832 L-Methionine + 0.00840103 Magnesium + 0.000215957 5,10-Methylenetetrahydrofolate + 0.000669178 Mn2+ + 9.68419e-05 Menaquinol 8 + 0.00177318 Nicotinamide adenine dinucleotide + 0.000432883 Nicotinamide adenine dinucleotide phosphate + 0.179414 L-Phenylalanine + 0.214074 L-Proline + 0.000215957 Pyridoxal 5'-phosphate + 0.000215957 Riboflavin + 0.208977 L-Serine + 0.004201 Sulfate + 0.000215957 5,6,7,8-Tetrahydrofolate + 0.000215957 Thiamine diphosphate + 0.245675 L-Threonine + 0.0550478 L-Tryptophan + 0.133541 L-Tyrosine + 0.0968419 Undecaprenyl-diphospho-N-acetylmuramoyl-(N-acetylglucosamine)-L-ala-D-glu-meso-2,6-diaminopimeloyl-D-ala-D-ala + 0.139553 UTP + 0.409798 L-Valine + 0.000330231 Zinc => 52.2462 ADP + 52.2462 H+ + 52.242 Phosphate + 0.749462 Diphosphate